One subsystem of AGORA2 Pseudoalteromonas arctica A 37 1 2, a genome-scale metabolic model of Pseudoalteromonas arctica A 37 1 2, version 2.01: 23 reactions and 20 genes.
Reactions are grouped by the subsystem they have in other AGORA2 strains.

1. Carbamoyl-Phosphate Synthase (Glutamine-Hydrolysing), EC 6.3.5.5
   2 ATP + L-glutamine + H2O + Bicarbonate => 2 ADP + Carbamoyl phosphate + L-glutamate + 2 H+ + phosphate  (cytoplasm)
   Genes: carB [PARC_RS06525] and carA [PARC_RS06520]

2. aspartate carbamoyltransferase, EC 2.1.3.2
   L-aspartate + Carbamoyl phosphate => N-Carbamoyl-L-aspartate + H+ + phosphate  (cytoplasm)
   Genes: PARC_RS13270

3. Dihydroorotase, EC 3.5.2.3
   (S)-dihydroorotate + H2O <=> N-Carbamoyl-L-aspartate + H+  (cytoplasm)
   Genes: pyrC [PARC_RS06265]

4. CTP Synthase (Glutamine), EC 6.3.4.2
   ATP + L-glutamine + H2O + UTP => ADP + CTP + L-glutamate + 2 H+ + phosphate  (cytoplasm)
   Genes: pyrG [PARC_RS04405]

5. dihydoorotic acid dehydrogenase (quinone8), EC 1.3.5.2
   (S)-dihydroorotate + Ubiquinone-8 => Orotate + Ubiquinol-8  (cytoplasm)
   Genes: pyrD [PARC_RS08030]

6. Orotidine-5-phosphate pyrophosphate phosphoribosyltransferase, EC 2.4.2.10
   Orotate + 5-Phospho-alpha-D-ribose 1-diphosphate => Orotidine 5-phosphate + Diphosphate  (cytoplasm)
   Genes: pyrE [PARC_RS01405]

7. Orotidine-5-Phosphate Decarboxylase, EC 4.1.1.23
   H+ + Orotidine 5-phosphate => CO2 + UMP  (cytoplasm)
   Genes: pyrF [PARC_RS09245]

8. dihydroorotic acid (menaquinone-8), EC 1.3.5.2
   (S)-dihydroorotate + Menaquinone 8 => Menaquinol 8 + Orotate  (cytoplasm)
   Genes: pyrD [PARC_RS08030]

9. Uridine Kinase (ATP:Uridine), EC 2.7.1.213, 2.7.1.48
   ATP + Uridine => ADP + H+ + UMP  (cytoplasm)
   Genes: udk [PARC_RS17890]

10. cytidine kinase (dCTP:Cytidine), EC 2.7.1.48
   Cytidine + dCTP => CMP + dCDP + H+  (cytoplasm)
   Genes: udk [PARC_RS17890]

11. cytidine kinase (dUTP:Cytidine), EC 2.7.1.48
   Cytidine + dUTP => CMP + dUDP + H+  (cytoplasm)
   Genes: udk [PARC_RS17890]

12. cytidine kinase (dATP:Cytidine), EC 2.7.1.48
   Cytidine + dATP => CMP + dADP + H+  (cytoplasm)
   Genes: udk [PARC_RS17890]

13. cytidine kinase (dGTP:Cytidine), EC 2.7.1.48
   Cytidine + dGTP => CMP + dGDP + H+  (cytoplasm)
   Genes: udk [PARC_RS17890]

14. cytidine kinase (dTTP:Cytidine), EC 2.7.1.48
   Cytidine + dTTP => CMP + dTDP + H+  (cytoplasm)
   Genes: udk [PARC_RS17890]

15. uridine kinase (GTP:Uridine), EC 2.7.1.48
   GTP + Uridine => GDP + H+ + UMP  (cytoplasm)
   Genes: udk [PARC_RS17890]

16. uridine kinase (ITP:Uridine), EC 2.7.1.48
   ITP(3-) + Uridine => H+ + IDP(3-) + UMP  (cytoplasm)
   Genes: udk [PARC_RS17890]

17. uridine kinase (UTP:Uridine), EC 2.7.1.48
   Uridine + UTP => H+ + UDP + UMP  (cytoplasm)
   Genes: udk [PARC_RS17890]

18. uridine kinase (dCTP:Uridine), EC 2.7.1.48
   dCTP + Uridine => dCDP + H+ + UMP  (cytoplasm)
   Genes: udk [PARC_RS17890]

19. uridine kinase (dUTP:Uridine), EC 2.7.1.48
   dUTP + Uridine => dUDP + H+ + UMP  (cytoplasm)
   Genes: udk [PARC_RS17890]

20. uridine kinase (dATP:Uridine), EC 2.7.1.48
   dATP + Uridine => dADP + H+ + UMP  (cytoplasm)
   Genes: udk [PARC_RS17890]

21. uridine kinase (dGTP:Uridine), EC 2.7.1.48
   dGTP + Uridine => dGDP + H+ + UMP  (cytoplasm)
   Genes: udk [PARC_RS17890]

22. uridine kinase (dTTP:Uridine), EC 2.7.1.48
   dTTP + Uridine => dTDP + H+ + UMP  (cytoplasm)
   Genes: udk [PARC_RS17890]

23. yUMP synthetase, EC 4.2.1.70
   alpha-D-Ribose 5-phosphate + uracil <=> H2O + Pseudouridine 5-phosphate  (cytoplasm)
   Genes: (truA [PARC_RS05165] and truB [PARC_RS12105]) or (rsuA [PARC_RS02745] and PARC_RS07925 and rluB [PARC_RS10025] and rluC [PARC_RS10565] and (rluA [PARC_RS02740] or PARC_RS18960 or PARC_RS06360) and (rluD [PARC_RS12580] or PARC_RS08090))

Genes: PARC_RS13270, carB, carA, pyrG, pyrD, pyrC, pyrF, pyrE, udk, truA, truB, rsuA, PARC_RS07925, rluB, rluC, rluA, PARC_RS18960, PARC_RS06360, rluD, PARC_RS08090

Subsystem: Pyrimidine synthesis